Glycine, serine and threonine metabolism in Corynebacterium aurimucosum
Subsystem of 169292.0 (lanl/friendlyNets), a genome-scale metabolic model of Corynebacterium aurimucosum. It holds 24 reactions and 27 genes.
The model file names no subsystems; reactions are grouped by the subsystem or pathway that their identifiers have in BiGG, VMH, KEGG or MetaCyc, so a group may be only a fragment of its pathway.

reaction | equation | compartment | EC | gene rule | PMID
ATP:L-aspartate 4-phosphotransferase | ATP + L-Aspartate <=> 4-Phospho-L-aspartate + ADP | cytosol | 2.7.2.4 | WP_010189988.1 | -
L-Aspartate-4-semialdehyde:NADP+ oxidoreductase (phosphorylating) | NADPH + H+ + 4-Phospho-L-aspartate => NADP + Phosphate + L-Aspartate4-semialdehyde | cytosol | 1.2.1.11 | WP_010189987.1 | -
L-Homoserine:NAD+ oxidoreductase | L-Homoserine + NAD <=> NADH + H+ + L-Aspartate4-semialdehyde | cytosol | 1.1.1.3 | WP_201828368.1 | -
L-Homoserine:NADP+ oxidoreductase | NADP + L-Homoserine <=> NADPH + H+ + L-Aspartate4-semialdehyde | cytosol | 1.1.1.3 | WP_201828368.1 | -
ATP:(R)-glycerate 3-phosphotransferase | Glycerate + ATP => 3-Phosphoglycerate + ADP + H+ | cytosol | 2.7.1.31 | WP_070445731.1 | -
3-Phospho-D-glycerate:NAD+ 2-oxidoreductase | NAD + 3-Phosphoglycerate <=> 3-Phosphonooxypyruvate + NADH + H+ | cytosol | 1.1.1.95 | WP_201829253.1 or WP_201828324.1 | -
3-Phosphoserine:2-oxoglutarate aminotransferase | 2-Oxoglutarate + phosphoserine <=> L-Glutamate + 3-Phosphonooxypyruvate | cytosol | 2.6.1.52 | WP_070745056.1 | -
Aminoacetone:oxygen oxidoreductase(deaminating)(flavin-containing) | Aminoacetone + H2O + O2 => 2-Oxopropanal + NH3 + H2O2 | cytosol | 1.4.3.21, 1.4.3.4 | WP_201828932.1 | -
ATP:L-homoserine O-phosphotransferase | ATP + L-Homoserine => O-Phospho-L-homoserine + ADP + H+ | cytosol | 2.7.1.39 | WP_201828367.1 | -
O-phospho-L-homoserine phosphate-lyase (adding water;L-threonine-forming) | H2O + O-Phospho-L-homoserine => Phosphate + L-Threonine | cytosol | 4.2.3.1, 4.2.99.2 | WP_201827722.1 | -
L-threonine ammonia-lyase (2-oxobutanoate-forming) | L-Threonine => 2-Oxobutyrate + NH3 | cytosol | 4.3.1.19 | WP_070643745.1 | -
L-threonine acetaldehyde-lyase (glycine-forming) | L-Threonine <=> Glycine + Acetaldehyde | cytosol | 4.1.2.5 | WP_201828671.1 | -
5,10-Methylenetetrahydrofolate:glycine hydroxymethyltransferase | H2O + Glycine + 5-10-Methylenetetrahydrofolate <=> Tetrahydrofolate + L-Serine | cytosol | 2.1.2.1 | WP_201828439.1 | -
L-serine ammonia-lyase | L-Serine => Pyruvate + NH3 | cytosol | 4.2.1.13, 4.3.1.17, 4.3.1.19 | WP_070643745.1 or (WP_201828100.1 and WP_201828100.1) | -
L-serine hydro-lyase [adding 1-C-(indol-3-yl)glycerol 3-phosphate; L-tryptophan and glyceraldehyde-3-phosphate-forming] | L-Serine + Indoleglycerol phosphate => H2O + L-Tryptophan + Glyceraldehyde3-phosphate | cytosol | 4.2.1.20 | WP_201828920.1 and WP_201828919.1 | -
L-serine hydro-lyase (adding homocysteine; L-cystathionine-forming) | L-Serine + Homocysteine => H2O + (2R)-2-azaniumyl-4-{[(2R)-2-azaniumyl-2-carboxylatoethyl]sulfanyl}butanoate | cytosol | 4.2.1.22 | - | -
S-aminomethyldihydrolipoylprotein:(6S)-tetrahydrofolate aminomethyltransferase (ammonia-forming) | Tetrahydrofolate + S-Aminomethyldihydrolipoylprotein => NH3 + 5-10-Methylenetetrahydrofolate + Dihydrolipolprotein | cytosol | 2.1.2.10 | WP_070744658.1 and WP_070526600.1 | -
dihydrolipoylprotein:NAD+ oxidoreductase | Dihydrolipolprotein + NAD <=> Lipoylprotein + NADH + H+ | cytosol | 1.8.1.4 | WP_070645735.1 | -
glycine:lipoylprotein oxidoreductase (decarboxylating and acceptor-aminomethylating) | Glycine + H+ + Lipoylprotein => S-Aminomethyldihydrolipoylprotein + CO2 | cytosol | 1.4.4.2 | WP_201827735.1 | -
glycine:oxygen oxidoreductase (deaminating) | H2O + O2 + Glycine => Glyoxalate + NH3 + H2O2 | cytosol | 1.4.3.19, 1.4.3.2, 1.4.3.3 | WP_201827916.1 | -
L-Allothreonine acetaldehyde-lyase | L-Allothreonine <=> Glycine + Acetaldehyde | cytosol | 4.1.2.48, 4.1.2.49, 4.1.2.5 | WP_201828671.1 | -
O-phospho-L-serine phosphohydrolase | phosphoserine + H2O => Phosphate + L-Serine | cytosol | 3.1.3.3 | WP_201828739.1 or WP_070645906.1 or WP_144657350.1 | -
L-cystathionine cysteine-lyase (deaminating; 2-oxobutanoate-forming) | Cystathionine + H2O => NH3 + L-Cysteine + 2-Oxobutyrate | cytosol | 4.4.1.1 | WP_070443606.1 | -
choline dehydrogenase | NAD + Choline <=> Betaine aldehyde + NADH + H+ | cytosol | 1.1.1.1 | WP_201828334.1 or WP_070446252.1 | -